Glycerolipid metabolism in Komagataeibacter xylinus E25
Subsystem of KBase model GCF_000550765.1, a genome-scale metabolic model of Komagataeibacter xylinus E25. It holds 4 reactions and 9 genes.
The model file names no subsystems; reactions are grouped by the subsystem or pathway that their identifiers have in BiGG, VMH, KEGG or MetaCyc, so a group may be only a fragment of its pathway.

- ATP + Glycerol <=> ADP + H+ + Glycerol-3-phosphate in the cytosol. ATP:glycerol 3-phosphotransferase (EC 2.7.1.30), encoded by H845_RS05990. KEGG R00847.
- NAD + Glycerol <=> NADH + H+ + D-Glyceraldehyde in the cytosol. Glycerol:NAD+ oxidoreductase (EC 1.1.1.-, 1.1.1.1, 1.1.1.21), encoded by H845_RS13795 and H845_RS05480 and H845_RS09060. KEGG R01036.
- H2O + NAD + D-Glyceraldehyde => NADH + 2 H+ + Glycerate in the cytosol. D-Glyceraldehyde:NAD+ oxidoreductase (EC 1.2.1.3), encoded by H845_RS05015 and H845_RS05610 and H845_RS06050. KEGG R01752.
- ATP + Glycerone <=> ADP + H+ + Glycerone-phosphate in the cytosol. ATP:glycerone phosphotransferase (EC 2.7.1.29), encoded by H845_RS07895 or H845_RS03820. KEGG R01011.